Cardiolipin Biosynthesis CL(16:0/22:5(4Z,7Z,10Z,13Z,16Z)/18:1(9Z)/16:0) (SMP0027362, PW028239)

Organism: Homo sapiens
Category: Metabolic

Description
Cardiolipin (CL) is an important component of the inner mitochondrial membrane where it constitutes about 20% of the total lipid composition. It is essential for the optimal function of numerous enzymes that are involved in mitochondrial energy metabolism. (Wikipedia) Cardiolipin biosynthesis occurs mainly in the mitochondria, but there also exists an alternative synthesis route for CDP-diacylglycerol that takes place in the endoplasmic reticulum. This second route may supplement this pathway. All membrane-localized enzymes are coloured dark green in the image. First, dihydroxyacetone phosphate (or glycerone phosphate) from glycolysis is used by the cytosolic enzyme glycerol-3-phosphate dehydrogenase [NAD(+)] to synthesize sn-glycerol 3-phosphate. Second, the mitochondrial outer membrane enzyme glycerol-3-phosphate acyltransferase esterifies an acyl-group to the sn-1 position of sn-glycerol 3-phosphate to form 1-acyl-sn-glycerol 3-phosphate (lysophosphatidic acid or LPA). Third, the enzyme 1-acyl-sn-glycerol-3-phosphate acyltransferase converts LPA into phosphatidic acid (PA or 1,2-diacyl-sn-glycerol 3-phosphate) by esterifying an acyl-group to the sn-2 position of the glycerol backbone. PA is then transferred to the inner mitochondrial membrane to continue cardiolipin synthesis. Fourth, magnesium-dependent phosphatidate cytidylyltransferase catalyzes the conversion of PA into CDP-diacylglycerol. Fifth, CDP-diacylglycerol--glycerol-3-phosphate 3-phosphatidyltransferase synthesizes phosphatidylglycerophosphate (PGP). Sixth, phosphatidylglycerophosphatase and protein-tyrosine phosphatase dephosphorylates PGP to form phosphatidylglycerol (PG). Last, cardiolipin synthase catalyzes the synthesis of cardiolipin by transferring a phosphatidyl group from a second CDP-diacylglycerol to PG. It requires a divalent metal cation cofactor.

Reactions and transport
1. NADH + Dihydroxyacetone phosphate + Hydrogen Ion => NAD + Glycerol 3-phosphate; catalysed by Glycerol-3-phosphate dehydrogenase [NAD(+)], cytoplasmic (GPD1)
2. Palmityl-CoA + Glycerol 3-phosphate => Coenzyme A + LPA(16:0/0:0); catalysed by Glycerol-3-phosphate acyltransferase 1, mitochondrial (GPAM)
3. Osbondoyl-CoA + LPA(16:0/0:0) => Coenzyme A + PA(16:0/22:5(4Z,7Z,10Z,13Z,16Z)); catalysed by 1-acyl-sn-glycerol-3-phosphate acyltransferase epsilon (AGPAT5)
4. PA(16:0/22:5(4Z,7Z,10Z,13Z,16Z)) + Cytidine triphosphate => CDP-DG(16:0/22:5(4Z,7Z,10Z,13Z,16Z)) + Pyrophosphate; catalysed by Phosphatidate cytidylyltransferase 2 (CDS2); EC 2.7.7.41
5. CDP-DG(16:0/22:5(4Z,7Z,10Z,13Z,16Z)) + Glycerol 3-phosphate => Cytidine monophosphate + PGP(16:0/22:5(4Z,7Z,10Z,13Z,16Z)); catalysed by CDP-diacylglycerol--glycerol-3-phosphate 3-phosphatidyltransferase, mitochondrial (PGS1); EC 2.7.8.5
6. Water + PGP(16:0/22:5(4Z,7Z,10Z,13Z,16Z)) => PG(16:0/22:5(4Z,7Z,10Z,13Z,16Z)) + Phosphate; catalysed by Phosphatidylglycerophosphatase and protein-tyrosine phosphatase 1 (PTPMT1)
7. CDP-DG(18:1(9Z)/16:0) + PG(16:0/22:5(4Z,7Z,10Z,13Z,16Z)) => Cytidine monophosphate + CL(16:0/22:5(4Z,7Z,10Z,13Z,16Z)/18:1(9Z)/16:0); catalysed by Cardiolipin synthase (CRLS1)

Linked pathways
Glycolysis via Dihydroxyacetone phosphate

Proteins
Phosphatidate cytidylyltransferase 2 (CDS2, O95674); Cardiolipin synthase (CRLS1, Q9UJA2); CDP-diacylglycerol--glycerol-3-phosphate 3-phosphatidyltransferase, mitochondrial (PGS1, Q32NB8); Glycerol-3-phosphate acyltransferase 1, mitochondrial (GPAM, Q9HCL2); Glycerol-3-phosphate dehydrogenase [NAD(+)], cytoplasmic (GPD1, P21695); Phosphatidylglycerophosphatase and protein-tyrosine phosphatase 1 (PTPMT1, Q8WUK0); 1-acyl-sn-glycerol-3-phosphate acyltransferase epsilon (AGPAT5, Q9NUQ2)

Metabolites
CDP-DG(16:0/22:5(4Z,7Z,10Z,13Z,16Z)); CDP-DG(18:1(9Z)/16:0); CL(16:0/22:5(4Z,7Z,10Z,13Z,16Z)/18:1(9Z)/16:0); Coenzyme A; Cytidine monophosphate; Cytidine triphosphate; Dihydroxyacetone phosphate; Glycerol 3-phosphate; Hydrogen Ion; LPA(16:0/0:0); NAD; NADH; Osbondoyl-CoA; PA(16:0/22:5(4Z,7Z,10Z,13Z,16Z)); PG(16:0/22:5(4Z,7Z,10Z,13Z,16Z)); PGP(16:0/22:5(4Z,7Z,10Z,13Z,16Z)); Palmityl-CoA; Phosphate; Pyrophosphate; Water

References
PMID 16678169, PMID 21173190, PMID 22409430, PMID 18238778, PMID 16460752, PMID 24549054, PMID 7772607, PMID 14702039, PMID 17974005